A KEGG organism pathway
Organism: Ornithobacterium rhinotracheale ORT-UMN 88 (Prokaryotes > Bacteria > Bacteroidota > Ornithobacterium)
Derived from the reference map by orthology, which does not show that the pathway is active here.

Reaction sequence 1:
1) D-Fructose 6-phosphate + D-Glyceraldehyde 3-phosphate <=> D-Erythrose 4-phosphate + D-Xylulose 5-phosphate (R01067, EC 2.2.1.1). Catalysed by transketolase: Q785_11195, Q785_11225.
2) D-Erythrose 4-phosphate + D-Fructose 6-phosphate <=> Sedoheptulose 7-phosphate + D-Glyceraldehyde 3-phosphate. Sedoheptulose 7-phosphate + D-Glyceraldehyde 3-phosphate <=> D-Erythrose 4-phosphate + D-Fructose 6-phosphate (R08575, EC 2.2.1.2). Catalysed by transaldolase: Q785_00415.
3) Sedoheptulose 7-phosphate + D-Glyceraldehyde 3-phosphate <=> D-Ribose 5-phosphate + D-Xylulose 5-phosphate (R01641, EC 2.2.1.1). Catalysed by transketolase: Q785_11195, Q785_11225.
4) D-Xylulose 5-phosphate <=> D-Ribulose 5-phosphate. D-Ribulose 5-phosphate <=> D-Xylulose 5-phosphate (R01529, EC 5.1.3.1). Catalysed by ribulose-phosphate 3-epimerase: Q785_00410.
5) D-Ribulose 5-phosphate <=> D-Ribose 5-phosphate. D-Ribose 5-phosphate <=> D-Ribulose 5-phosphate (R01056, EC 5.3.1.6). Catalysed by ribose 5-phosphate isomerase B: Q785_05325.

Reaction sequence 2 (genes listed for only part of it):
1) beta-D-Glucose 6-phosphate => D-Glucono-1,5-lactone 6-phosphate. Reaction R02736 or R10907. No gene is listed for this step.
2) D-Glucono-1,5-lactone 6-phosphate => 6-Phospho-D-gluconate. Reaction R02035. No gene is listed for this step.
3) 6-Phospho-D-gluconate => D-Ribulose 5-phosphate. Reaction R01528 or R10221. No gene is listed for this step.
4) D-Ribulose 5-phosphate <=> D-Xylulose 5-phosphate. Reaction R01529 (Q785_00410), as in step 4 of reaction sequence 1.
5) From the product of step 3: D-Ribulose 5-phosphate <=> D-Ribose 5-phosphate. Reaction R01056 (Q785_05325), as in step 5 of reaction sequence 1.
6) D-Ribose 5-phosphate + D-Xylulose 5-phosphate <=> Sedoheptulose 7-phosphate + D-Glyceraldehyde 3-phosphate. Reaction R01641 (Q785_11195, Q785_11225), as in step 3 of reaction sequence 1.
7) Sedoheptulose 7-phosphate + D-Glyceraldehyde 3-phosphate <=> D-Erythrose 4-phosphate + D-Fructose 6-phosphate. Reaction R08575 (Q785_00415), as in step 2 of reaction sequence 1.
8) D-Erythrose 4-phosphate + D-Xylulose 5-phosphate <=> D-Fructose 6-phosphate + D-Glyceraldehyde 3-phosphate. Reaction R01067 (Q785_11195, Q785_11225), as in step 1 of reaction sequence 1.
9) D-Fructose 6-phosphate <=> alpha-D-Glucose 6-phosphate. alpha-D-Glucose 6-phosphate <=> D-Fructose 6-phosphate (R13199, EC 5.3.1.9). Catalysed by glucose-6-phosphate isomerase: pgi (Q785_06175).
10) alpha-D-Glucose 6-phosphate <=> beta-D-Glucose 6-phosphate (R02739, EC 5.3.1.9). Catalysed by glucose-6-phosphate isomerase: pgi.

Reaction sequence 3 (genes listed for only part of it):
1) D-Ribulose 5-phosphate + Formaldehyde <=> D-arabino-Hex-3-ulose 6-phosphate. Reaction R05338. No gene is listed for this step.
2) D-arabino-Hex-3-ulose 6-phosphate <=> D-Fructose 6-phosphate. Reaction R05339. No gene is listed for this step.
3) D-Fructose 6-phosphate => D-Fructose 1,6-bisphosphate. ATP + D-Fructose 6-phosphate <=> ADP + D-Fructose 1,6-bisphosphate (R00756, EC 2.7.1.11). Catalysed by 6-phosphofructokinase 1: Q785_01070.
4) D-Fructose 1,6-bisphosphate <=> D-Glyceraldehyde 3-phosphate. D-Fructose 1,6-bisphosphate <=> Glycerone phosphate + D-Glyceraldehyde 3-phosphate (R01068, EC 4.1.2.13). Catalysed by fructose-bisphosphate aldolase, class II: Q785_03880.

Further reactions:
  2-Dehydro-3-deoxy-6-phospho-D-gluconate <=> D-Glyceraldehyde 3-phosphate + Pyruvate (R05605, EC 4.1.2.14). Catalysed by 2-dehydro-3-deoxyphosphogluconate aldolase / (4S)-4-hydroxy-2-oxoglutarate aldolase: Q785_04610.
  D-Ribose 5-phosphate <=> 5-Phospho-alpha-D-ribose 1-diphosphate. ATP + D-Ribose 5-phosphate <=> AMP + 5-Phospho-alpha-D-ribose 1-diphosphate (R01049, EC 2.7.6.1). Catalysed by ribose-phosphate pyrophosphokinase: Q785_03205.
  2-Dehydro-3-deoxy-D-gluconate => 2-Dehydro-3-deoxy-6-phospho-D-gluconate. ATP + 2-Dehydro-3-deoxy-D-gluconate <=> ADP + 2-Dehydro-3-deoxy-6-phospho-D-gluconate (R01541, EC 2.7.1.45). Catalysed by 2-dehydro-3-deoxygluconokinase: Q785_05105.
  D-Fructose 1,6-bisphosphate => D-Fructose 6-phosphate. D-Fructose 1,6-bisphosphate + H2O <=> D-Fructose 6-phosphate + Orthophosphate (R00762, EC 3.1.3.11). Catalysed by fructose-1,6-bisphosphatase I: Q785_04300.
  alpha-D-Glucose 6-phosphate <=> beta-D-Fructose 6-phosphate (R02740, EC 5.3.1.9). Catalysed by glucose-6-phosphate isomerase: pgi.
  alpha-D-Ribose 1-phosphate <=> D-Ribose 5-phosphate (R01057, EC 5.4.2.2). Catalysed by phosphoglucomutase: Q785_00910.
  2-Deoxy-D-ribose 5-phosphate <=> D-Glyceraldehyde 3-phosphate. 2-Deoxy-D-ribose 5-phosphate <=> D-Glyceraldehyde 3-phosphate + Acetaldehyde (R01066, EC 4.1.2.4). Catalysed by deoxyribose-phosphate aldolase: Q785_06615.

Name of this pathway: Pentose phosphate pathway - Ornithobacterium rhinotracheale ORT-UMN 88
KEGG pathway ori00030
Class: Metabolism > Carbohydrate metabolism

The pentose phosphate pathway is a process of glucose turnover that produces NADPH as reducing equivalents and pentoses as essential parts of nucleotides. There are two different phases in the pathway. One is irreversible oxidative phase in which glucose-6P is converted to ribulose-5P by oxidative decarboxylation, and NADPH is generated. The other is reversible non-oxidative phase in which phosphorylated sugars are interconverted to generate xylulose-5P, ribulose-5P, and ribose-5P. Phosphoribosyl pyrophosphate (PRPP) formed from ribose-5P is an activated compound used in the biosynthesis of histidine and purine/pyrimidine nucleotides. This pathway map also shows the Entner-Doudoroff pathway where 6-P-gluconate is dehydrated and then cleaved into pyruvate and glyceraldehyde-3P.

Modules complete in this genome:
  PRPP biosynthesis, ribose-5P => PRPP (M00005)
  Pentose phosphate pathway, non-oxidative phase, fructose-6P => ribose-5P (M00007)
